Carnobacterium_maltaromaticum_A41_bc85__testmultiplegenomes.RAST.fbamodel (TheMEMOLab/SalmonMicrobialGenomeAtlas_SMGA): Pentose phosphate pathway
Organism: Carnobacterium maltaromaticum
13 reactions and 19 genes.
The model file names no subsystems; reactions are grouped by the subsystem or pathway that their identifiers have in BiGG, VMH, KEGG or MetaCyc, so a group may be only a fragment of its pathway.

- H2O + 6-phospho-D-glucono-1-5-lactone -> H+ + 6-Phospho-D-gluconate in the cytosol_0. 6-Phospho-D-glucono-1,5-lactone lactonohydrolase (EC 3.1.1.31), encoded by Carnobacterium_maltaromaticum_A41_bc85__testmultiplegenomes.RAST.CDS.929.
- NADP + 6-Phospho-D-gluconate -> NADPH + CO2 + D-Ribulose5-phosphate in the cytosol_0. 6-Phospho-D-gluconate:NADP+ 2-oxidoreductase (decarboxylating) (EC 1.1.1.351, 1.1.1.44), encoded by (Carnobacterium_maltaromaticum_A41_bc85__testmultiplegenomes.RAST.CDS.700 or Carnobacterium_maltaromaticum_A41_bc85__testmultiplegenomes.RAST.CDS.2500 or Carnobacterium_maltaromaticum_A41_bc85__testmultiplegenomes.RAST.CDS.699) or (Carnobacterium_maltaromaticum_A41_bc85__testmultiplegenomes.RAST.CDS.699 or Carnobacterium_maltaromaticum_A41_bc85__testmultiplegenomes.RAST.CDS.2500 or Carnobacterium_maltaromaticum_A41_bc85__testmultiplegenomes.RAST.CDS.700).
- ribose-5-phosphate <-> D-Ribulose5-phosphate in the cytosol_0. D ribose 5 phosphate aldose ketose isomerase (EC 5.3.1.6), encoded by Carnobacterium_maltaromaticum_A41_bc85__testmultiplegenomes.RAST.CDS.711.
- D-Ribulose5-phosphate <-> D-Xylulose5-phosphate in the cytosol_0. D-Ribulose-5-phosphate 3-epimerase (EC 5.1.3.1), encoded by Carnobacterium_maltaromaticum_A41_bc85__testmultiplegenomes.RAST.CDS.1741.
- Glyceraldehyde3-phosphate + Sedoheptulose7-phosphate <-> ribose-5-phosphate + D-Xylulose5-phosphate in the cytosol_0. Sedoheptulose 7 phosphate D glyceraldehyde 3 phosphate glycolaldehyde transferase (EC 2.2.1.1), encoded by Carnobacterium_maltaromaticum_A41_bc85__testmultiplegenomes.RAST.CDS.2294 or Carnobacterium_maltaromaticum_A41_bc85__testmultiplegenomes.RAST.CDS.2293.
- ATP + ribose-5-phosphate <-> AMP + H+ + PRPP in the cytosol_0. ATP D ribose 5 phosphate diphosphotransferase (EC 2.7.6.1), encoded by Carnobacterium_maltaromaticum_A41_bc85__testmultiplegenomes.RAST.CDS.213 or Carnobacterium_maltaromaticum_A41_bc85__testmultiplegenomes.RAST.CDS.564.
- Ribose 1-phosphate <-> ribose-5-phosphate in the cytosol_0. D-Ribose 1,5-phosphomutase (EC 5.4.2.2, 5.4.2.7), encoded by Carnobacterium_maltaromaticum_A41_bc85__testmultiplegenomes.RAST.CDS.3214 or Carnobacterium_maltaromaticum_A41_bc85__testmultiplegenomes.RAST.CDS.1806.
- ATP + GLCN -> ADP + H+ + 6-Phospho-D-gluconate in the cytosol_0. ATP:D-Gluconate 6-phosphotransferase (EC 2.7.1.12), encoded by Carnobacterium_maltaromaticum_A41_bc85__testmultiplegenomes.RAST.CDS.702 or Carnobacterium_maltaromaticum_A41_bc85__testmultiplegenomes.RAST.CDS.701.
- ATP + D-Ribose -> ADP + H+ + ribose-5-phosphate in the cytosol_0. ATP:D-ribose 5-phosphotransferase (EC 2.7.1.15), encoded by Carnobacterium_maltaromaticum_A41_bc85__testmultiplegenomes.RAST.CDS.3312.
- deoxyribose-1-phosphate <-> deoxyribose-5-phosphate in the cytosol_0. 2-Deoxy-D-ribose 1-phosphate 1,5-phosphomutase (EC 5.4.2.7), encoded by Carnobacterium_maltaromaticum_A41_bc85__testmultiplegenomes.RAST.CDS.3214 or Carnobacterium_maltaromaticum_A41_bc85__testmultiplegenomes.RAST.CDS.1806.
- deoxyribose-5-phosphate <-> Acetaldehyde + Glyceraldehyde3-phosphate in the cytosol_0. 2 deoxy D ribose 5 phosphate acetaldehyde lyase D glyceraldehyde 3 phosphate forming (EC 4.1.2.4), encoded by Carnobacterium_maltaromaticum_A41_bc85__testmultiplegenomes.RAST.CDS.4379 or Carnobacterium_maltaromaticum_A41_bc85__testmultiplegenomes.RAST.CDS.2122 or Carnobacterium_maltaromaticum_A41_bc85__testmultiplegenomes.RAST.CDS.3224.
- Glyceraldehyde3-phosphate + Sedoheptulose7-phosphate <-> D-fructose-6-phosphate + D-Erythrose4-phosphate in the cytosol_0. sedoheptulose 7 phosphate D glyceraldehyde 3 phosphate glyceronetransferase (EC 2.2.1.2), encoded by Carnobacterium_maltaromaticum_A41_bc85__testmultiplegenomes.RAST.CDS.293.
- ADP + H+ + deoxyribose-5-phosphate <-> ATP + Thyminose in the cytosol_0. Deoxyribokinase (EC 2.7.1.15), encoded by Carnobacterium_maltaromaticum_A41_bc85__testmultiplegenomes.RAST.CDS.3312.